One subsystem of Empty model structure (qLSLab/integrate), a genome-scale metabolic model of Homo sapiens: 17 reactions and 19 genes.
The model file names no subsystems; reactions are grouped by the subsystem or pathway that their identifiers have in BiGG, VMH, KEGG or MetaCyc, so a group may be only a fragment of its pathway.

1. ASS1, EC 6.3.4.5
   aspartatec + ATPc + citrullinec → AMPc + argininosuccinatec + Hc + Ppic  (cytosol)
   Genes: ASS1

2. ASL, EC 4.3.2.1
   argininosuccinatec → argininec + fumaratec  (cytosol)
   Genes: ASL

3. ODC1, EC 4.1.1.17
   Hc + ornithinec → CO2c + putrescinec  (cytosol)
   Genes: ODC1

4. SpermidineSynthase, EC 2.5.1.16
   ametamc + putrescinec → 5mtac + Hc + spermidinec  (cytosol)
   Genes: SRM

5. 5  methylthioadenosine phosphorylase, EC 2.4.2.28
   5mtac + Pic → 5mdr1pc + adeninec  (cytosol)
   Genes: MTAP

6. MRI1, EC 5.3.1.23
   5mdr1pc → 5mdru1pc  (cytosol)

7. MTRUD, EC 4.2.1.109
   5mdru1pc → dkmppc + H2Oc  (cytosol)
   Genes: AQP8 or MIP or AQP5 or AQP2 or AQP4 or AQP1

8. dkmppDegradation
   dkmppc + H2Oc + O2c → 4methylthio2oxobutanoicacidc + formatec + 2 Hc + Pic  (cytosol)

9. TAT, EC 2.6.1.5, 2.6.1.57
   4methylthio2oxobutanoicacidc + glutamatec → AKGc + methioninec  (cytosol)

10. AMD1, EC 4.1.1.50
   SAMc + Hc → ametamc + CO2c  (cytosol)
   Genes: AMD1

11. P5CR2nadh, EC 1.5.1.2, 1.5.99.8
   1Pyrroline5carboxylatec + 2 Hc + NADHc → NADc + prolinec  (cytosol)
   Genes: PYCR2

12. Aminobutyraldehyde dehydrogenase, EC 1.2.1.-, 1.2.1.19, 1.2.1.3
   4abutnc + H2Oc + NADc → 4aminobutyratec + 2 Hc + NADHc  (cytosol)

13. P5CR2nadph, EC 1.5.1.2
   1Pyrroline5carboxylatec + 2 Hc + NADPHc → NADPc + prolinec  (cytosol)
   Genes: PYCR2

14. PRODH2, EC 1.5.-.-, 1.5.99.8
   FADc + prolinec → 1Pyrroline5carboxylatec + FADH2c + Hc  (cytosol)
   Genes: PRODH2 Closed in the default model.

15. CAD1, EC 6.3.5.5
   2 ATPc + glutaminec + H2Oc + HCO3c → 2 ADPc + carbamoylphosphatec + glutamatec + 2 Hc + Pic  (cytosol)
   Genes: CAD

16. Putrescine:oxygen oxidoreductase (deaminating), EC 1.4.3.10, 1.4.3.22, 1.4.3.6
   H2Oc + O2c + putrescinec → 4abutnc + H2O2c + NH3c  (cytosol)
   Genes: AOC1 or AOC3 or AOC2

17. ALDH4A1
   Lglu5semialdehydec → 1Pyrroline5carboxylatec + H2Oc + Hc  (cytosol)
   Genes: ALDH4A1

Genes: CAD, ASS1, ASL, ODC1, SRM, AMD1, MTAP, AQP8, MIP, AQP5, AQP2, AQP4, AQP1, ALDH4A1, PYCR2, PRODH2, AOC1, AOC3, AOC2

Subsystem: Arginine and proline metabolism